FSW8-bin-2 (celawson87/reverseEcology): Drug metabolism - cytochrome P450
Organism: an organism or community that the file does not name
3 reactions and 2 genes.
The model file names no subsystems; reactions are grouped by the subsystem or pathway that their identifiers have in BiGG, VMH, KEGG or MetaCyc, so a group may be only a fragment of its pathway.

reaction | equation | compartment | EC | gene rule | PMID
rxn11838_c: 4-hydroxy-5-phenyltetrahydro-1,3-oxazin-2-one:NAD+ oxidoreductase | NAD + 4-Hydroxy-5-phenyltetrahydro-1,3-oxazin-2-one <-> NADH + H+ + 5-Phenyl-1,3-oxazinane-2,4-dione | cytosol | 1.1.1.1 | FSW8-bin-2_CDS_1811 or FSW8-bin-2_CDS_2274 | -
rxn11809_c: alcophosphamide:NAD+ oxidoreductase | NADH + H+ + Aldophosphamide <-> NAD + Alcophosphamide | cytosol | 1.1.1.1 | FSW8-bin-2_CDS_2274 or FSW8-bin-2_CDS_1811 | -
rxn11834_c: 2-phenyl-1,3-propanediol monocarbamate:NAD+ oxidoreductase | NAD + 2-Phenyl-1,3-propanediol monocarbamate <-> NADH + H+ + 3-Carbamoyl-2-phenylpropionaldehyde | cytosol | 1.1.1.1 | FSW8-bin-2_CDS_2274 or FSW8-bin-2_CDS_1811 | -

Genes: FSW8-bin-2_CDS_1811, FSW8-bin-2_CDS_2274